Biosynthesis of secondary metabolites - Vibrio paracholerae (part 2 of 3)
KEGG pathway vpl01110
Organism: Vibrio paracholerae (Prokaryotes > Bacteria > other Gammaproteobacteria > Vibrio)
The steps and any description are KEGG's general ones. This genome's genes are matched to them by orthology.

## C5 isoprenoid biosynthesis, non-mevalonate pathway (module M00096, partly present)
1. D-Glyceraldehyde 3-phosphate + Pyruvate <=> 1-Deoxy-D-xylulose 5-phosphate. Pyruvate + D-Glyceraldehyde 3-phosphate <=> 1-Deoxy-D-xylulose 5-phosphate + CO2 (R05636, EC 2.2.1.7). Catalysed by 1-deoxy-D-xylulose-5-phosphate synthase: dxs (SA104470976_01878).
2. 1-Deoxy-D-xylulose 5-phosphate <=> 2-C-Methyl-D-erythritol 4-phosphate. 2-C-Methyl-D-erythritol 4-phosphate + NADP+ <=> 1-Deoxy-D-xylulose 5-phosphate + NADPH + H+ (R05688, EC 1.1.1.267). Catalysed by 1-deoxy-D-xylulose-5-phosphate reductoisomerase: dxr (SA104470976_00558).
3. 2-C-Methyl-D-erythritol 4-phosphate <=> 4-(Cytidine 5'-diphospho)-2-C-methyl-D-erythritol. 2-C-Methyl-D-erythritol 4-phosphate + CTP <=> 4-(Cytidine 5'-diphospho)-2-C-methyl-D-erythritol + Diphosphate (R05633, EC 2.7.7.60). Catalysed by 2-C-methyl-D-erythritol 4-phosphate cytidylyltransferase: ispD (SA104470976_02199).
4. 4-(Cytidine 5'-diphospho)-2-C-methyl-D-erythritol <=> 2-Phospho-4-(cytidine 5'-diphospho)-2-C-methyl-D-erythritol. 4-(Cytidine 5'-diphospho)-2-C-methyl-D-erythritol + ATP <=> 2-Phospho-4-(cytidine 5'-diphospho)-2-C-methyl-D-erythritol + ADP (R05634, EC 2.7.1.148). Catalysed by 4-diphosphocytidyl-2-C-methyl-D-erythritol kinase: ipk (SA104470976_00642).
5. 2-Phospho-4-(cytidine 5'-diphospho)-2-C-methyl-D-erythritol <=> 2-C-Methyl-D-erythritol 2,4-cyclodiphosphate. 2-Phospho-4-(cytidine 5'-diphospho)-2-C-methyl-D-erythritol <=> 2-C-Methyl-D-erythritol 2,4-cyclodiphosphate + CMP (R05637, EC 4.6.1.12). Catalysed by 2-C-methyl-D-erythritol 2,4-cyclodiphosphate synthase: ispF (SA104470976_02198).
6. 2-C-Methyl-D-erythritol 2,4-cyclodiphosphate <=> 1-Hydroxy-2-methyl-2-butenyl 4-diphosphate. 2-C-Methyl-D-erythritol 2,4-cyclodiphosphate + 2 Reduced ferredoxin <=> 1-Hydroxy-2-methyl-2-butenyl 4-diphosphate + H2O + 2 Oxidized ferredoxin (R08689, EC 1.17.7.1). Catalysed by (E)-4-hydroxy-3-methylbut-2-enyl-diphosphate synthase: ispG (SA104470976_01972). Alternatively: 1-Hydroxy-2-methyl-2-butenyl 4-diphosphate + H2O + Oxidized flavodoxin <=> 2-C-Methyl-D-erythritol 2,4-cyclodiphosphate + Reduced flavodoxin (R10859, EC 1.17.7.3). Catalysed by (E)-4-hydroxy-3-methylbut-2-enyl-diphosphate synthase: ispG.
7. 1-Hydroxy-2-methyl-2-butenyl 4-diphosphate <=> Isopentenyl diphosphate. 1-Hydroxy-2-methyl-2-butenyl 4-diphosphate + 2 Reduced ferredoxin + 2 H+ <=> Isopentenyl diphosphate + 2 Oxidized ferredoxin + H2O (R05884, EC 1.17.7.4). Catalysed by 4-hydroxy-3-methylbut-2-en-1-yl diphosphate reductase: ispH (SA104470976_02042).
8. Isopentenyl diphosphate <=> Dimethylallyl diphosphate. Reaction R01123. No gene is listed for this step.

## Lysine biosynthesis, DAP aminotransferase pathway, aspartate => lysine (module M00527, partly present)
1. L-Aspartate <=> 4-Phospho-L-aspartate. Reaction R00480 (lysC_1, lysC_2, thrA, metL), as in step 1 of module M00018.
2. 4-Phospho-L-aspartate <=> L-Aspartate 4-semialdehyde. Reaction R02291 (asd2, asd1), as in step 2 of module M00018.
3. L-Aspartate 4-semialdehyde <=> (2S,4S)-4-Hydroxy-2,3,4,5-tetrahydrodipicolinate. L-Aspartate 4-semialdehyde + Pyruvate <=> (2S,4S)-4-Hydroxy-2,3,4,5-tetrahydrodipicolinate + H2O (R10147, EC 4.3.3.7). Catalysed by 4-hydroxy-tetrahydrodipicolinate synthase: dapA (SA104470976_00663).
4. (2S,4S)-4-Hydroxy-2,3,4,5-tetrahydrodipicolinate <=> 2,3,4,5-Tetrahydrodipicolinate. 2,3,4,5-Tetrahydrodipicolinate + NAD+ + H2O <=> (2S,4S)-4-Hydroxy-2,3,4,5-tetrahydrodipicolinate + NADH + H+ (R04198, EC 1.17.1.8). Catalysed by 4-hydroxy-tetrahydrodipicolinate reductase: dapB (SA104470976_00434). Alternatively: 2,3,4,5-Tetrahydrodipicolinate + NADP+ + H2O <=> (2S,4S)-4-Hydroxy-2,3,4,5-tetrahydrodipicolinate + NADPH + H+ (R04199, EC 1.17.1.8). Catalysed by 4-hydroxy-tetrahydrodipicolinate reductase: dapB.
5. 2,3,4,5-Tetrahydrodipicolinate <=> LL-2,6-Diaminoheptanedioate. Reaction R07613. No gene is listed for this step.
6. LL-2,6-Diaminoheptanedioate <=> meso-2,6-Diaminoheptanedioate (R02735, EC 5.1.1.7). Catalysed by diaminopimelate epimerase: dapF (SA104470976_02611).
7. meso-2,6-Diaminoheptanedioate <=> L-Lysine. meso-2,6-Diaminoheptanedioate <=> L-Lysine + CO2 (R00451, EC 4.1.1.20). Catalysed by diaminopimelate decarboxylase: lysA (SA104470976_02612).

## Siroheme biosynthesis, glutamyl-tRNA => siroheme (module M00846, partly present)
1. L-Glutamyl-tRNA(Glu) <=> (S)-4-Amino-5-oxopentanoate. Reaction R04109 (hemA), as in step 2 of module M00121.
2. (S)-4-Amino-5-oxopentanoate <=> 5-Aminolevulinate. Reaction R02272 (hemL), as in step 3 of module M00121.
3. 5-Aminolevulinate <=> Porphobilinogen. Reaction R00036 (hemB), as in step 4 of module M00121.
4. Porphobilinogen <=> Hydroxymethylbilane. Reaction R00084 (hemC), as in step 5 of module M00121.
5. Hydroxymethylbilane <=> Uroporphyrinogen III. Reaction R03165 (hemD), as in step 6 of module M00121.
6. Uroporphyrinogen III <=> Precorrin 2. 2 S-Adenosyl-L-methionine + Uroporphyrinogen III <=> 2 S-Adenosyl-L-homocysteine + Precorrin 2 (R03194, EC 2.1.1.107). Catalysed by uroporphyrin-III C-methyltransferase: cysG_1 (SA104470976_00267); uroporphyrin-III C-methyltransferase: hemX (SA104470976_02618).
7. Precorrin 2 <=> Sirohydrochlorin. Precorrin 2 + NAD+ <=> Sirohydrochlorin + NADH + H+ (R03947, EC 1.3.1.76). Catalysed by precorrin-2 dehydrogenase: cysG_2 (SA104470976_01110).
8. Sirohydrochlorin <=> Siroheme. Reaction R02864. No gene is listed for this step.

## Pantothenate biosynthesis, valine/L-aspartate => pantothenate (module M00119, partly present)
1. L-Valine <=> 3-Methyl-2-oxobutanoic acid. Reaction R01214 (ilvE_1, ilvE_2), as in step 5 of module M00019.
2. 3-Methyl-2-oxobutanoic acid <=> 2-Dehydropantoate. 5,10-Methylenetetrahydrofolate + 3-Methyl-2-oxobutanoic acid + H2O <=> Tetrahydrofolate + 2-Dehydropantoate (R01226, EC 2.1.2.11). Catalysed by 3-methyl-2-oxobutanoate hydroxymethyltransferase: panB (SA104470976_02134).
3. 2-Dehydropantoate <=> (R)-Pantoate. (R)-Pantoate + NADP+ <=> 2-Dehydropantoate + NADPH + H+ (R02472, EC 1.1.1.169). Catalysed by 2-dehydropantoate 2-reductase: panE (SA104470976_00508).
4. New starting compound: L-Aspartate <=> beta-Alanine. L-Aspartate <=> beta-Alanine + CO2 (R00489, EC 4.1.1.11). Catalysed by aspartate 1-decarboxylase: ddc_1 (SA104470976_00901).
5. (R)-Pantoate + beta-Alanine <=> Pantothenate. ATP + (R)-Pantoate + beta-Alanine <=> AMP + Diphosphate + Pantothenate (R02473, EC 6.3.2.1). Catalysed by pantoate--beta-alanine ligase: panC (SA104470976_02135).

## Ornithine-ammonia cycle (module M00978, partly present)
1. Ammonia <=> L-Glutamine. ATP + L-Glutamate + Ammonia <=> ADP + Orthophosphate + L-Glutamine (R00253, EC 6.3.1.2). Catalysed by glutamine synthetase: glnA (SA104470976_00087).
2. L-Glutamine <=> Carbamoyl phosphate. 2 ATP + L-Glutamine + HCO3- + H2O <=> 2 ADP + Orthophosphate + L-Glutamate + Carbamoyl phosphate (R00575, EC 6.3.5.5). Catalysed by carbamoyl-phosphate synthase large subunit: carB (SA104470976_00436); carbamoyl-phosphate synthase small subunit: carA (SA104470976_00435).
3. Carbamoyl phosphate <=> L-Citrulline. Carbamoyl phosphate + L-Ornithine <=> Orthophosphate + L-Citrulline (R01398, EC 2.1.3.3). Catalysed by ornithine carbamoyltransferase: argF (SA104470976_00313).
4. L-Citrulline <=> N-(L-Arginino)succinate. ATP + L-Citrulline + L-Aspartate <=> AMP + Diphosphate + N-(L-Arginino)succinate (R01954, EC 6.3.4.5). Catalysed by argininosuccinate synthase: argG (SA104470976_00189).
5. N-(L-Arginino)succinate <=> L-Arginine. N-(L-Arginino)succinate <=> Fumarate + L-Arginine (R01086, EC 4.3.2.1). Catalysed by argininosuccinate lyase: argH (SA104470976_00190).
6. L-Arginine <=> CO2 + Ammonia. Reaction R13308. No gene is listed for this step.

## Trehalose biosynthesis, D-glucose-1P => trehalose (module M00565, partly present)
1. D-Glucose 1-phosphate <=> ADP-glucose. ATP + D-Glucose 1-phosphate <=> Diphosphate + ADP-glucose (R00948, EC 2.7.7.27). Catalysed by glucose-1-phosphate adenylyltransferase: glgC_1 (SA104470976_01454), glgC_2 (SA104470976_03451).
2. ADP-glucose <=> Amylose. ADP-glucose + Amylose <=> ADP + Amylose (R02421, EC 2.4.1.21). Catalysed by starch synthase: glgA (SA104470976_01453).
3. Amylose <=> Starch (R02110, EC 2.4.1.18). Catalysed by 1,4-alpha-glucan branching enzyme: glgB (SA104470976_02854).
4. Starch <=> Maltodextrin. Starch + n H2O <=> (n+1) Maltodextrin (R11261, EC 3.2.1.68). Catalysed by isoamylase: glgX (SA104470976_02943).
5. Maltodextrin <=> 1-alpha-D-[(1->4)-alpha-D-Glucosyl](n-1)-alpha-D-glucopyranoside. Reaction R01824. No gene is listed for this step.
6. 1-alpha-D-[(1->4)-alpha-D-Glucosyl](n-1)-alpha-D-glucopyranoside <=> alpha,alpha-Trehalose. Reaction R11256. No gene is listed for this step.

## C10-C20 isoprenoid biosynthesis, bacteria (module M00364, partly present)
1. Dimethylallyl diphosphate + Isopentenyl diphosphate <=> Geranyl diphosphate. Dimethylallyl diphosphate + Isopentenyl diphosphate <=> Diphosphate + Geranyl diphosphate (R01658, EC 2.5.1.1). Catalysed by farnesyl diphosphate synthase: ispA (SA104470976_01877).
2. Geranyl diphosphate + Isopentenyl diphosphate <=> trans,trans-Farnesyl diphosphate. Geranyl diphosphate + Isopentenyl diphosphate <=> Diphosphate + trans,trans-Farnesyl diphosphate (R02003, EC 2.5.1.10). Catalysed by farnesyl diphosphate synthase: ispA.
3. trans,trans-Farnesyl diphosphate + Isopentenyl diphosphate <=> Geranylgeranyl diphosphate. Reaction R02061. No gene is listed for this step.

## Further reactions
* 3-Oxo-OPC8-CoA <=> OPC6-CoA. OPC6-CoA + Acetyl-CoA <=> CoA + 3-Oxo-OPC8-CoA (R07891, EC 2.3.1.16). Catalysed by acetyl-CoA acyltransferase: fadI (SA104470976_01725), fadA (SA104470976_02693).
* 3-Oxo-OPC6-CoA <=> OPC4-CoA. OPC4-CoA + Acetyl-CoA <=> CoA + 3-Oxo-OPC6-CoA (R07895, EC 2.3.1.16). Catalysed by acetyl-CoA acyltransferase: fadI, fadA.
* 3-Oxo-OPC4-CoA <=> (+)-7-Isojasmonic acid CoA. (+)-7-Isojasmonic acid CoA + Acetyl-CoA <=> CoA + 3-Oxo-OPC4-CoA (R07899, EC 2.3.1.16). Catalysed by acetyl-CoA acyltransferase: fadI, fadA.
* Acetyl-CoA <=> Acetoacetyl-CoA. 2 Acetyl-CoA <=> CoA + Acetoacetyl-CoA (R00238, EC 2.3.1.16, 2.3.1.9). Catalysed by acetyl-CoA C-acetyltransferase: thlA (SA104470976_03444); acetyl-CoA acyltransferase: fadI, fadA.
* (S)-3-Hydroxy-3-methylglutaryl-CoA <=> (R)-Mevalonate. (R)-Mevalonate + CoA + 2 NADP+ <=> (S)-3-Hydroxy-3-methylglutaryl-CoA + 2 NADPH + 2 H+ (R02082, EC 1.1.1.34). Catalysed by hydroxymethylglutaryl-CoA reductase (NADPH): hmgA (SA104470976_03471).
* trans-Anhydromevalonate 5-phosphate <=> Isopentenyl phosphate. trans-Anhydromevalonate 5-phosphate <=> Isopentenyl phosphate + CO2 (R12895, EC 4.1.1.126). Catalysed by flavin prenyltransferase: ubiX.
* 2-Phosphoglycolate <=> Glycolate. 2-Phosphoglycolate + H2O <=> Glycolate + Orthophosphate (R01334, EC 3.1.3.18). Catalysed by phosphoglycolate phosphatase: gph (SA104470976_00206).
* Glyoxylate + L-Glutamate <=> 2-Oxoglutarate + Glycine. Glycine + 2-Oxoglutarate <=> Glyoxylate + L-Glutamate (R00372, EC 2.6.1.44). Catalysed by alanine-glyoxylate transaminase / serine-glyoxylate transaminase / serine-pyruvate transaminase: pucG (SA104470976_02322).
* Glycine <=> L-Serine. 5,10-Methylenetetrahydrofolate + Glycine + H2O <=> Tetrahydrofolate + L-Serine (R00945, EC 2.1.2.1). Catalysed by glycine hydroxymethyltransferase: glyA (SA104470976_01825), glyA2 (SA104470976_03132).
* L-Serine + Glyoxylate <=> Hydroxypyruvate + Glycine (R00588, EC 2.6.1.45). Catalysed by alanine-glyoxylate transaminase / serine-glyoxylate transaminase / serine-pyruvate transaminase: pucG.
* Hydroxypyruvate <=> D-Glycerate. D-Glycerate + NAD+ <=> Hydroxypyruvate + NADH + H+ (R01388, EC 1.1.1.29). Catalysed by glycerate dehydrogenase: SA104470976_00318.
* Glycine <=> Ammonia. Glycine + Tetrahydrofolate + NAD+ <=> 5,10-Methylenetetrahydrofolate + Ammonia + CO2 + NADH + H+ (R01221, EC 1.4.1.27). Catalysed by glycine cleavage system P protein (glycine dehydrogenase): gcvP (SA104470976_03130); dihydrolipoyl dehydrogenase: lpd (SA104470976_00192), lpdA (SA104470976_00415); glycine cleavage system T protein (aminomethyltransferase): gcvT (SA104470976_03134); glycine cleavage system H protein: gcvH (SA104470976_03131).
* D-Fructose 6-phosphate <=> D-Mannose 6-phosphate. D-Mannose 6-phosphate <=> D-Fructose 6-phosphate (R00772, EC 5.3.1.8). Catalysed by mannose-6-phosphate isomerase: manA (SA104470976_01543).
* D-Mannose 6-phosphate <=> D-Mannose 1-phosphate (R01818, EC 5.4.2.8). Catalysed by phosphomannomutase: pgcA (SA104470976_02932).
* Anthraniloyl-CoA <=> 2-Methylquinolin-4-ol. Anthraniloyl-CoA + 2 Malonyl-CoA <=> 2-Methylquinolin-4-ol + 3 CO2 + 3 CoA (R12049, EC 2.3.1.-). Catalysed by acyl carrier protein: acpP (SA104470976_00793).
* Indoleglycerol phosphate <=> Indole. Indoleglycerol phosphate <=> Indole + D-Glyceraldehyde 3-phosphate (R02340, EC 4.2.1.20). Catalysed by tryptophan synthase alpha chain: trpA; tryptophan synthase beta chain: trpB.
* L-Methionine <=> S-Adenosyl-L-methionine. Orthophosphate + Diphosphate + S-Adenosyl-L-methionine <=> ATP + L-Methionine + H2O (R00177, EC 2.5.1.6). Catalysed by S-adenosylmethionine synthetase: metK (SA104470976_02228).
* Prephenate <=> L-Arogenate. Oxaloacetate + L-Arogenate <=> L-Aspartate + Prephenate (R01731, EC 2.6.1.57). Catalysed by aromatic-amino-acid transaminase: aspC.
* L-Arogenate <=> L-Phenylalanine. L-Arogenate <=> L-Phenylalanine + H2O + CO2 (R00691, EC 4.2.1.51). Catalysed by chorismate mutase / prephenate dehydratase: pheA.
* L-Lysine <=> Cadaverine. L-Lysine <=> Cadaverine + CO2 (R00462, EC 4.1.1.18). Catalysed by lysine decarboxylase: cadA (SA104470976_02458).
* L-Glutamate + L-Cysteine => gamma-L-Glutamyl-L-cysteine. ATP + L-Glutamate + L-Cysteine <=> ADP + Orthophosphate + gamma-L-Glutamyl-L-cysteine (R00894, EC 6.3.2.2). Catalysed by glutamate---cysteine ligase: gshA (SA104470976_02166).
* trans,trans-Farnesyl diphosphate <=> di-trans,poly-cis-Undecaprenyl diphosphate. trans,trans-Farnesyl diphosphate + 8 Isopentenyl diphosphate <=> di-trans,poly-cis-Undecaprenyl diphosphate + 8 Diphosphate (R06447, EC 2.5.1.31). Catalysed by undecaprenyl diphosphate synthase: uppS (SA104470976_00556).
* trans,trans-Farnesyl diphosphate <=> all-trans-Octaprenyl diphosphate. trans,trans-Farnesyl diphosphate + 5 Isopentenyl diphosphate <=> all-trans-Octaprenyl diphosphate + 5 Diphosphate (R09248, EC 2.5.1.90). Catalysed by octaprenyl-diphosphate synthase: ispB (SA104470976_02277).
* Acyl-carrier protein + Malonyl-CoA <=> Malonyl-[acyl-carrier protein]. Malonyl-CoA + Acyl-carrier protein <=> CoA + Malonyl-[acyl-carrier protein] (R01626, EC 2.3.1.39). Catalysed by [acyl-carrier-protein] S-malonyltransferase: fabD (SA104470976_00791).
* Acetyl-CoA <=> Malonyl-CoA. ATP + Acetyl-CoA + HCO3- <=> ADP + Orthophosphate + Malonyl-CoA (R00742, EC 6.4.1.2). Catalysed by acetyl-CoA carboxylase, biotin carboxylase subunit: accC (SA104470976_02435); acetyl-CoA carboxylase carboxyl transferase subunit alpha: accA (SA104470976_00568); acetyl-CoA carboxylase carboxyl transferase subunit beta: accD (SA104470976_01772); acetyl-CoA carboxylase biotin carboxyl carrier protein: accB (SA104470976_02434).
* Acetate <=> Acetyl-CoA. ATP + Acetate + CoA <=> AMP + Diphosphate + Acetyl-CoA (R00235, EC 6.2.1.1). Catalysed by acetyl-CoA synthetase: acs-1 (SA104470976_02432).
* Propanoyl-CoA + Acetyl-CoA <=> 2-Methylacetoacetyl-CoA. Propanoyl-CoA + Acetyl-CoA <=> CoA + 2-Methylacetoacetyl-CoA (R00927, EC 2.3.1.16). Catalysed by acetyl-CoA acyltransferase: fadI, fadA.
* Malonyl-CoA <=> Dodecanoyl-[acyl-carrier protein]. Malonyl-CoA + Acetyl-CoA <=> Dodecanoyl-[acyl-carrier protein] (R11671). Catalysed by 3-oxoacyl-[acyl-carrier protein] reductase: fabG_2 (SA104470976_00792); [acyl-carrier-protein] S-malonyltransferase: fabD.
* L-Aspartate <=> Oxaloacetate. L-Aspartate + 2-Oxoglutarate <=> Oxaloacetate + L-Glutamate (R00355, EC 2.6.1.1). Catalysed by aspartate aminotransferase: tyrB.
* Oxaloacetate <=> Phosphoenolpyruvate. ATP + Oxaloacetate <=> ADP + Phosphoenolpyruvate + CO2 (R00341, EC 4.1.1.49). Catalysed by phosphoenolpyruvate carboxykinase (ATP): pckA (SA104470976_00095).
* Pyruvate <=> Phosphoenolpyruvate. ATP + Pyruvate + H2O <=> AMP + Phosphoenolpyruvate + Orthophosphate (R00199, EC 2.7.9.2). Catalysed by pyruvate, water dikinase: ppsA (SA104470976_02779).
* Pyruvate <=> Phosphoenolpyruvate. ATP + Pyruvate <=> ADP + Phosphoenolpyruvate (R00200, EC 2.7.1.40). Catalysed by pyruvate kinase: pykA_1 (SA104470976_01710), pykF (SA104470976_02216), pykA_2 (SA104470976_03460).
* Pyruvate <=> Acetyl-CoA. Pyruvate + CoA + NAD+ <=> Acetyl-CoA + CO2 + NADH + H+ (R00209, EC 1.2.1.104). Catalysed by pyruvate dehydrogenase E1 component: aceE (SA104470976_00413); dihydrolipoyl dehydrogenase: lpd, lpdA; pyruvate dehydrogenase E2 component (dihydrolipoyllysine-residue acetyltransferase): aceF (SA104470976_00414).
* 4-Coumarate <=> 4-Hydroxystyrene. 4-Coumarate <=> 4-Hydroxystyrene + CO2 (R02952, EC 4.1.1.102). Catalysed by flavin prenyltransferase: ubiX.
* Sinapyl alcohol <=> Syringyl lignin (R03919, EC 1.11.1.21). Catalysed by catalase-peroxidase: katG (SA104470976_01295).
* L-Tyrosine <=> 3-(4-Hydroxyphenyl)pyruvate. L-Tyrosine + 2-Oxoglutarate <=> 3-(4-Hydroxyphenyl)pyruvate + L-Glutamate (R00734, EC 2.6.1.1, 2.6.1.57, 2.6.1.9). Catalysed by aspartate aminotransferase: tyrB; histidinol-phosphate aminotransferase: hisC; aromatic-amino-acid transaminase: aspC.
* Coniferyl alcohol <=> Guaiacyl lignin (R02596, EC 1.11.1.21). Catalysed by catalase-peroxidase: katG.
* 4-Coumaryl alcohol <=> p-Hydroxyphenyl lignin (R04007, EC 1.11.1.21). Catalysed by catalase-peroxidase: katG.
* Dimethylallyl diphosphate <=> tRNA containing 6-isopentenyladenosine. Dimethylallyl diphosphate + tRNA adenine <=> Diphosphate + tRNA containing 6-isopentenyladenosine (R01122, EC 2.5.1.75). Catalysed by tRNA dimethylallyltransferase: miaA (SA104470976_02370).
* Dimethylallyl diphosphate <=> 1-Hydroxy-2-methyl-2-butenyl 4-diphosphate. Dimethylallyl diphosphate + 2 Oxidized ferredoxin + H2O <=> 1-Hydroxy-2-methyl-2-butenyl 4-diphosphate + 2 Reduced ferredoxin + 2 H+ (R08210, EC 1.17.7.4). Catalysed by 4-hydroxy-3-methylbut-2-en-1-yl diphosphate reductase: ispH.
* Menaquinone <=> Menaquinol. Menaquinone + H+ + NADH <=> Menaquinol + NAD+ (R02964, EC 1.6.5.2). Catalysed by NAD(P)H dehydrogenase (quinone): wrbA (SA104470976_00655).
* Isochorismate <=> (2S,3S)-2,3-Dihydro-2,3-dihydroxybenzoate. Isochorismate + H2O <=> (2S,3S)-2,3-Dihydro-2,3-dihydroxybenzoate + Pyruvate (R03037, EC 3.3.2.1). Catalysed by bifunctional isochorismate lyase / aryl carrier protein: dhbB (SA104470976_01957).
* (2S,3S)-2,3-Dihydro-2,3-dihydroxybenzoate <=> 2,3-Dihydroxybenzoate. (2S,3S)-2,3-Dihydro-2,3-dihydroxybenzoate + NAD+ <=> 2,3-Dihydroxybenzoate + NADH + H+ (R01505, EC 1.3.1.28). Catalysed by 2,3-dihydro-2,3-dihydroxybenzoate dehydrogenase: dhbA (SA104470976_01954).
* 2,3-Dihydroxybenzoate <=> Enterochelin. 6 ATP + 3 2,3-Dihydroxybenzoate + 3 L-Serine <=> Enterochelin + 6 AMP + 6 Diphosphate (R07644, EC 6.3.2.14). Catalysed by bifunctional isochorismate lyase / aryl carrier protein: dhbB; enterobactin synthetase component D / holo-[acyl-carrier protein] synthase: SA104470976_01948; 2,3-dihydroxybenzoate---[aryl-carrier protein] ligase: dhbE (SA104470976_01956); L-serine---[L-seryl-carrier protein] ligase: dltA (SA104470976_01311).
* Phylloquinol <=> Phylloquinone. Phylloquinone + NADH + H+ <=> Phylloquinol + NAD+ (R03816, EC 1.6.5.2). Catalysed by NAD(P)H dehydrogenase (quinone): wrbA.
* (S)-2-Acetolactate <=> (R)-Acetoin. (S)-2-Acetolactate <=> (R)-Acetoin + CO2 (R02948, EC 4.1.1.5). Catalysed by acetolactate decarboxylase: aldB (SA104470976_01314).
* Diacetyl <=> (S)-Acetoin. Diacetyl + NADH + H+ <=> (S)-Acetoin + NAD+ (R09078, EC 1.1.1.304). Catalysed by meso-butanediol dehydrogenase / (S,S)-butanediol dehydrogenase / diacetyl reductase: fabG_3 (SA104470976_01316).
* L-Valine <=> 3-Methyl-2-oxobutanoic acid. L-Valine + Pyruvate <=> 3-Methyl-2-oxobutanoic acid + L-Alanine (R01215, EC 2.6.1.66). Catalysed by valine--pyruvate aminotransferase: avtA (SA104470976_00008); alanine-synthesizing transaminase: SA104470976_01682.
* 2-Oxoglutarate <=> Succinyl-CoA. 2-Oxoglutarate + CoA + NAD+ <=> Succinyl-CoA + CO2 + NADH + H+ (R08549, EC 1.2.1.105). Catalysed by 2-oxoglutarate dehydrogenase E1 component: sucA (SA104470976_00727); dihydrolipoyl dehydrogenase: lpd, lpdA; 2-oxoglutarate dehydrogenase E2 component (dihydrolipoamide succinyltransferase): sucB (SA104470976_00728).
* L-Glutamate <=> 2-Oxoglutarate. 2 L-Glutamate + NADP+ <=> L-Glutamine + 2-Oxoglutarate + NADPH + H+ (R00114, EC 1.4.1.13). Catalysed by glutamate synthase (NADPH) large chain: gltB (SA104470976_00448), gltB-1 (SA104470976_00450); glutamate synthase (NADPH) small chain: gltD_2 (SA104470976_00447), gltD_3 (SA104470976_00449).
* L-Glutamate <=> L-Glutamyl 5-phosphate. ATP + L-Glutamate <=> ADP + L-Glutamyl 5-phosphate (R00239, EC 2.7.2.11). Catalysed by glutamate 5-kinase: proB (SA104470976_00538).
* L-Glutamate <=> N-Acetyl-L-glutamate. Acetyl-CoA + L-Glutamate <=> CoA + N-Acetyl-L-glutamate (R00259, EC 2.3.1.1). Catalysed by amino-acid N-acetyltransferase: argA (SA104470976_00501); N-acetylglutamate synthase: ypeA_2 (SA104470976_03186).
* N-Acetyl-L-glutamate <=> N-Acetyl-L-glutamate 5-phosphate. ATP + N-Acetyl-L-glutamate <=> ADP + N-Acetyl-L-glutamate 5-phosphate (R02649, EC 2.7.2.8). Catalysed by acetylglutamate kinase: argB (SA104470976_00188).
* L-Glutamate + L-Aspartate 4-semialdehyde <=> 2-Oxoglutarate + L-2,4-Diaminobutanoate (R06977, EC 2.6.1.76). Catalysed by diaminobutyrate-2-oxoglutarate transaminase: ddc_2 (SA104470976_01357).
* Uroporphyrinogen I <=> Coproporphyrinogen I. Uroporphyrinogen I <=> Coproporphyrinogen I + 4 CO2 (R04972, EC 4.1.1.37). Catalysed by uroporphyrinogen decarboxylase: hemE.
* Heme <=> Biliverdin-IX-delta. Heme + 3 Reduced acceptor + 3 Oxygen <=> Biliverdin-IX-delta + CO + Fe2+ + 3 Acceptor + 3 H2O (R11816, EC 1.14.99.58). Catalysed by heme oxygenase (biliverdin-IX-beta and delta-forming): SA104470976_03626.
* 3-Phospho-D-glycerate <=> 3-Phospho-D-glyceroyl phosphate. ATP + 3-Phospho-D-glycerate <=> ADP + 3-Phospho-D-glyceroyl phosphate (R01512, EC 2.7.2.3). Catalysed by phosphoglycerate kinase: pgk (SA104470976_02223).
* 3-Phospho-D-glycerate <=> 3-Phosphonooxypyruvate. 3-Phospho-D-glycerate + NAD+ <=> 3-Phosphonooxypyruvate + NADH + H+ (R01513, EC 1.1.1.95). Catalysed by D-3-phosphoglycerate dehydrogenase / 2-oxoglutarate reductase: serA_1 (SA104470976_00347), serA_2 (SA104470976_03398).
* L-Serine <=> Pyruvate. L-Serine <=> Pyruvate + Ammonia (R00220, EC 4.3.1.17, 4.3.1.19). Catalysed by L-serine dehydratase: sdaA (SA104470976_01048), sdaA-2 (SA104470976_03427); threonine dehydratase: ilvA (SA104470976_00017).
* L-Serine <=> O-Phospho-L-serine. O-Phospho-L-serine + H2O <=> L-Serine + Orthophosphate (R00582, EC 3.1.3.3). Catalysed by phosphoserine phosphatase: serB_1 (SA104470976_00477).
* O-Phospho-L-serine <=> 3-Phosphonooxypyruvate. O-Phospho-L-serine + 2-Oxoglutarate <=> 3-Phosphonooxypyruvate + L-Glutamate (R04173, EC 2.6.1.52). Catalysed by phosphoserine aminotransferase: serC (SA104470976_00910).
* L-Cystathionine <=> L-Homocysteine. L-Cystathionine + H2O <=> L-Homocysteine + Ammonia + Pyruvate (R01286, EC 4.4.1.13). Catalysed by cysteine-S-conjugate beta-lyase: metC (SA104470976_01402).
* L-Homocysteine <=> L-Methionine. 5-Methyltetrahydrofolate + L-Homocysteine <=> Tetrahydrofolate + L-Methionine (R00946, EC 2.1.1.13). Catalysed by 5-methyltetrahydrofolate--homocysteine methyltransferase: metH (SA104470976_02325).
* 2-(2'-Methylthio)ethylmalic acid <=> 3-(2'-Methylthio)ethylmalic acid (R08620, EC 4.2.1.170). Catalysed by 3-isopropylmalate/(R)-2-methylmalate dehydratase large subunit: leuC.
* 2-Oxo-5-methylthiopentanoic acid <=> Homomethionine. 2-Oxo-5-methylthiopentanoic acid + L-Amino acid <=> Homomethionine + 2-Oxo acid (R08622, EC 2.6.1.-). Catalysed by branched-chain amino acid aminotransferase: ilvE_1, ilvE_2.
* L-Homocysteine <=> L-Methionine. 5-Methyltetrahydropteroyltri-L-glutamate + L-Homocysteine <=> Tetrahydropteroyltri-L-glutamate + L-Methionine (R04405, EC 2.1.1.14). Catalysed by 5-methyltetrahydropteroyltriglutamate--homocysteine methyltransferase: metE (SA104470976_01433).
* D-Glycerate <=> 2-Phospho-D-glycerate. D-Glycerate + ATP <=> 2-Phospho-D-glycerate + ADP (R08572, EC 2.7.1.165). Catalysed by glycerate 2-kinase: glxK (SA104470976_03624).
* 2-Phospho-D-glycerate <=> Phosphoenolpyruvate. 2-Phospho-D-glycerate <=> Phosphoenolpyruvate + H2O (R00658, EC 4.2.1.11). Catalysed by enolase 1/2/3: eno (SA104470976_00379).
* 2-Phospho-D-glycerate <=> 3-Phospho-D-glycerate (R01518, EC 5.4.2.12). Catalysed by 2,3-bisphosphoglycerate-independent phosphoglycerate mutase: gpmI (SA104470976_02388).
* Ammonia <=> L-Glutamine. L-Glutamine + H2O <=> L-Glutamate + Ammonia (R00256, EC 3.5.1.2, 6.3.5.5). Catalysed by glutaminase: glsA (SA104470976_02246); carbamoyl-phosphate synthase large subunit: carB; carbamoyl-phosphate synthase small subunit: carA.
* L-Proline <=> (S)-1-Pyrroline-5-carboxylate. L-Proline + NAD+ <=> (S)-1-Pyrroline-5-carboxylate + NADH + H+ (R01248, EC 1.5.1.2). Catalysed by pyrroline-5-carboxylate reductase: proC (SA104470976_02240).
* L-Proline <=> (S)-1-Pyrroline-5-carboxylate. L-Proline + NADP+ <=> (S)-1-Pyrroline-5-carboxylate + NADPH + H+ (R01251, EC 1.5.1.2). Catalysed by pyrroline-5-carboxylate reductase: proC.
* L-Proline <=> (S)-1-Pyrroline-5-carboxylate. L-Proline + Quinone <=> (S)-1-Pyrroline-5-carboxylate + Hydroquinone (R01253, EC 1.5.5.2). Catalysed by RHH-type transcriptional regulator, proline utilization regulon repressor / proline dehydrogenase / delta 1-pyrroline-5-carboxylate dehydrogenase: putA (SA104470976_02898).
* ATP + Glycerol <=> ADP + sn-Glycerol 3-phosphate (R00847, EC 2.7.1.30). Catalysed by glycerol kinase: glpK (SA104470976_03490).
* Links Triacylglycerol and 1,2-Diacyl-sn-glycerol. Triacylglycerol + H2O <=> 1,2-Diacyl-sn-glycerol + Fatty acid (R02250, EC 3.1.1.3). Catalysed by triacylglycerol lipase: lip_1 (SA104470976_03080).
